modelPP_COL (edkerk/pcSecYeastSpecies): Transport (part 13 of 31)
Organism: Komagataella phaffii GS115
6211 reactions and 186 genes.
The model file names no subsystems; reactions are grouped by the subsystem or pathway that their identifiers have in BiGG, VMH, KEGG or MetaCyc, so a group may be only a fragment of its pathway.

- PAS_chr2-1_0454_folding [extracellular] => 13BGH_no_2_fwd_complex [cytoplasm]. 13BGH_no_2_fwd_complex_formation, no gene assigned.
- PAS_chr2-1_0456_peptide [cytoplasm] => PAS_chr2-1_0456_peptide [mitochondrion]. Importing PAS_chr2-1_0456 into m, no gene assigned.
- PAS_chr2-1_0456_subunit [mitochondrion] => PAS_chr2-1_0456_subunit [cytoplasm]. export PAS_chr2-1_0456 subunit from m, no gene assigned.
- PAS_chr2-1_0456_subunit [mitochondrion] => PAS_chr2-1_0456_subunit [cytoplasm]. export PAS_chr2-1_0456 subunit from m, no gene assigned.
- 17 H2O [cytoplasm] + 17 ATP [cytoplasm] + PAS_chr2-1_0466_translocate_3 [cytoplasm] => 17 H+ [cytoplasm] + 17 Phosphate [cytoplasm] + 17 ADP [cytoplasm] + PAS_chr2-1_0466 [endoplasmic reticulum]. PAS_chr2-1_0466_Post_translation_PSTA_sec_BIP_NEFS_complex, no gene assigned.
- H2O [cytoplasm] + PAS_chr2-1_0466_translocate_3 [cytoplasm] => PAS_chr2-1_0466 [endoplasmic reticulum] + PAS_chr2-1_0466_sp [endoplasmic reticulum]. PAS_chr2-1_0466_Signal peptidase, no gene assigned.
- PAS_chr2-1_0466_sp [endoplasmic reticulum] => PAS_chr2-1_0466_sp [cytoplasm]. PAS_chr2-1_0466_export sp to cytosol, no gene assigned.
- 8 Ubiquitin_for_Transfer [cytoplasm] + PAS_chr2-1_0466_M9_misf_G5 [endoplasmic reticulum] => 8 Ubiquitin [cytoplasm] + PAS_chr2-1_0466_M9_misf_G6 [cytoplasm]. PAS_chr2-1_0466_M9_Survaliancecplx formation of misfoled protein_Yos9p_Hrd1p_Hrd3p, no gene assigned.
- PAS_chr2-1_0466_M9_misf_G6 [cytoplasm] => 2 N-Acetyl-D-glucosamine 1-phosphate [cytoplasm] + 7 D-Mannose [endoplasmic reticulum] + PAS_chr2-1_0466_misfolding [cytoplasm]. PAS chr2-1 0466 M9 ERAD sec Dsk2p Rad23p Png1p Uba1p complex, no gene assigned.
- PAS_chr2-1_0466_M8_COP_coated [endoplasmic reticulum] => PAS_chr2-1_0466_M8_COP_coated [cytoplasm]. PAS_chr2-1_0466_M8_COPII_common_ERGLA_Sec12p_Sar1p_Sec23p_Sec24p_Erv29p COPII formation, no gene assigned.
- H2O [cytoplasm] + GTP [cytoplasm] + PAS_chr2-1_0466_M8_COP_coated [cytoplasm] => H+ [cytoplasm] + Phosphate [cytoplasm] + GDP [cytoplasm] + PAS_chr2-1_0466_M8 [Golgi]. PAS_chr2-1_0466_M8_COPII_common_ERGLA_Ypt1p_Uso1p_bug1p_Bet3p_Bet5p_Trs20p_Trs23p_Trs31p_Trs33p COPII fusion, no gene assigned.
- H2O [cytoplasm] + GTP [cytoplasm] + PAS_chr2-1_0466_M8_GNG_G4_mature [Golgi] => H+ [cytoplasm] + Phosphate [cytoplasm] + GDP [cytoplasm] + PAS_chr2-1_0466_folding [cell envelope]. PAS chr2-1 0466 M8 GNG G4 mature LDSV Arf1p Sec3p Sec5p Sec6p Sec8p Sec10p Sec15p Exo70p Exo84p Sec4p Chc1p Clc1p, no gene assigned.
- PAS_chr2-1_0466_folding [cell envelope] => pla2_2e_no_2_fwd_complex [cytoplasm]. pla2_2e_no_2_fwd_complex_formation, no gene assigned.
- PAS_chr2-1_0466_folding [cell envelope] => pla2_2_no_2_fwd_complex [cytoplasm]. pla2_2_no_2_fwd_complex_formation, no gene assigned.
- PAS_chr2-1_0466_folding [cell envelope] => TAGL_PP_no_4_fwd_complex [cytoplasm]. TAGL_PP_no_4_fwd_complex_formation, no gene assigned.
- 14 H2O [cytoplasm] + 14 ATP [cytoplasm] + PAS_chr2-1_0489_translocate_3 [cytoplasm] => 14 H+ [cytoplasm] + 14 Phosphate [cytoplasm] + 14 ADP [cytoplasm] + PAS_chr2-1_0489 [endoplasmic reticulum]. PAS_chr2-1_0489_Post_translation_PSTA_sec_BIP_NEFS_complex, no gene assigned.
- H2O [cytoplasm] + PAS_chr2-1_0489_translocate_3 [cytoplasm] => PAS_chr2-1_0489 [endoplasmic reticulum] + PAS_chr2-1_0489_sp [endoplasmic reticulum]. PAS_chr2-1_0489_Signal peptidase, no gene assigned.
- PAS_chr2-1_0489_sp [endoplasmic reticulum] => PAS_chr2-1_0489_sp [cytoplasm]. PAS_chr2-1_0489_export sp to cytosol, no gene assigned.
- 8 Ubiquitin_for_Transfer [cytoplasm] + PAS_chr2-1_0489_OG_M1_M9_misf_G5 [endoplasmic reticulum] => 8 Ubiquitin [cytoplasm] + PAS_chr2-1_0489_OG_M1_M9_misf_G6 [cytoplasm]. PAS_chr2-1_0489_OG_M1_M9_Survaliancecplx formation of misfoled protein_Yos9p_Hrd1p_Hrd3p, no gene assigned.
- PAS_chr2-1_0489_OG_M1_M9_misf_G6 [cytoplasm] => 2 N-Acetyl-D-glucosamine 1-phosphate [cytoplasm] + 8 D-Mannose [endoplasmic reticulum] + PAS_chr2-1_0489_misfolding [cytoplasm]. PAS chr2-1 0489 OG M1 M9 ERAD sec Dsk2p Rad23p Png1p Uba1p complex, no gene assigned.
- PAS_chr2-1_0489_OG_M1_M8_COP_coated [endoplasmic reticulum] => PAS_chr2-1_0489_OG_M1_M8_COP_coated [cytoplasm]. PAS_chr2-1_0489_OG_M1_M8_COPII_common_ERGLA_Sec12p_Sar1p_Sec23p_Sec24p_Erv29p COPII formation, no gene assigned.
- H2O [cytoplasm] + GTP [cytoplasm] + PAS_chr2-1_0489_OG_M1_M8_COP_coated [cytoplasm] => H+ [cytoplasm] + Phosphate [cytoplasm] + GDP [cytoplasm] + PAS_chr2-1_0489_OG_M1_M8 [Golgi]. PAS_chr2-1_0489_OG_M1_M8_COPII_common_ERGLA_Ypt1p_Uso1p_bug1p_Bet3p_Bet5p_Trs20p_Trs23p_Trs31p_Trs33p COPII fusion, no gene assigned.
- 4 H2O [cytoplasm] + 4 GTP [cytoplasm] + PAS_chr2-1_0489_OG_M1_M8_GNG_G4_GOG_G1_mature [Golgi] => 4 H+ [cytoplasm] + 4 Phosphate [cytoplasm] + 4 GDP [cytoplasm] + PAS_chr2-1_0489_folding [vacuolar membrane]. PAS_chr2-1_0489_OG_M1_M8_GNG_G4_GOG_G1_mature_Direct vacuol transit pathway_Apl6p_Aps3p_Apm3p_Apl5p_Vam3p_Clc1p_Chc1p_Arf1p_Swa2p_Vps1p, no gene assigned.
- PAS_chr2-1_0489_folding [vacuolar membrane] => INSTt2_no_1_fwd_complex [cytoplasm]. INSTt2_no_1_fwd_complex_formation, no gene assigned.
- 14 H2O [cytoplasm] + 14 ATP [cytoplasm] + PAS_chr2-1_0498_translocate_3 [cytoplasm] => 14 H+ [cytoplasm] + 14 Phosphate [cytoplasm] + 14 ADP [cytoplasm] + PAS_chr2-1_0498 [endoplasmic reticulum]. PAS_chr2-1_0498_Post_translation_PSTA_sec_BIP_NEFS_complex, no gene assigned.
- H2O [cytoplasm] + PAS_chr2-1_0498_translocate_3 [cytoplasm] => PAS_chr2-1_0498 [endoplasmic reticulum] + PAS_chr2-1_0498_sp [endoplasmic reticulum]. PAS_chr2-1_0498_Signal peptidase, no gene assigned.
- PAS_chr2-1_0498_sp [endoplasmic reticulum] => PAS_chr2-1_0498_sp [cytoplasm]. PAS_chr2-1_0498_export sp to cytosol, no gene assigned.
- 8 Ubiquitin_for_Transfer [cytoplasm] + PAS_chr2-1_0498_M9_misf_G5 [endoplasmic reticulum] => 8 Ubiquitin [cytoplasm] + PAS_chr2-1_0498_M9_misf_G6 [cytoplasm]. PAS chr2-1 0498 M9 ERADM sec Sbh1p Sss1p Ssh1p Cdc48p Ubx2p Ufd1p Npl4p complex, no gene assigned.
- PAS_chr2-1_0498_M9_misf_G6 [cytoplasm] => 2 N-Acetyl-D-glucosamine 1-phosphate [cytoplasm] + 7 D-Mannose [endoplasmic reticulum] + PAS_chr2-1_0498_misfolding [cytoplasm]. PAS chr2-1 0498 M9 ERAD sec Dsk2p Rad23p Png1p Uba1p complex, no gene assigned.
- PAS_chr2-1_0498_M8_COP_coated [endoplasmic reticulum] => PAS_chr2-1_0498_M8_COP_coated [cytoplasm]. PAS_chr2-1_0498_M8_COPII_common_ERGLA_Sec12p_Sar1p_Sec23p_Sec24p_Erv29p COPII formation, no gene assigned.
- H2O [cytoplasm] + GTP [cytoplasm] + PAS_chr2-1_0498_M8_COP_coated [cytoplasm] => H+ [cytoplasm] + Phosphate [cytoplasm] + GDP [cytoplasm] + PAS_chr2-1_0498_M8 [Golgi]. PAS_chr2-1_0498_M8_COPII_common_ERGLA_Ypt1p_Uso1p_bug1p_Bet3p_Bet5p_Trs20p_Trs23p_Trs31p_Trs33p COPII fusion, no gene assigned.
- 2 H2O [cytoplasm] + 2 GTP [cytoplasm] + PAS_chr2-1_0498_M8_GNG_G4_mature [Golgi] => 2 H+ [cytoplasm] + 2 Phosphate [cytoplasm] + 2 GDP [cytoplasm] + PAS_chr2-1_0498_M8_GNG_G4_mature_COPI_G1 [cytoplasm]. PAS chr2-1 0498 M8 GNG G4 mature GLER COPI formation Arf1p Gea2p Rer1p Erd2p Cop1p Sec26p Sec27p Sec21p Ret2p Sec28p Ret3p, no gene assigned.
- PAS_chr2-1_0498_M8_GNG_G4_mature_COPI_G1 [cytoplasm] => PAS_chr2-1_0498_mature [endoplasmic reticulum]. PAS chr2-1 0498 M8 GNG G4 mature GLER COPI uncoating and fission Rer1p Ret2p Cop1p Sec27p Sec21p Bet1p, no gene assigned.
- PAS_chr2-1_0498_mature [endoplasmic reticulum] => PAS_chr2-1_0498_folding [endoplasmic reticulum membrane]. PAS_chr2-1_0498_M8_GNG_G4_mature_GLER3_final demand, no gene assigned.
- PAS_chr2-1_0498_folding [endoplasmic reticulum membrane] => DOLK_no_1_fwd_complex [cytoplasm]. DOLK_no_1_fwd_complex_formation, no gene assigned.
- PAS_chr2-1_0500_peptide [cytoplasm] => PAS_chr2-1_0500_peptide [nucleus]. Importing PAS_chr2-1_0500 into n, no gene assigned.
- PAS_chr2-1_0500_subunit [nucleus] => PAS_chr2-1_0500_subunit [cytoplasm]. export PAS_chr2-1_0500 subunit from n, no gene assigned.
- PAS_chr2-1_0500_subunit [nucleus] => PAS_chr2-1_0500_subunit [cytoplasm]. export PAS_chr2-1_0500 subunit from n, no gene assigned.
- PAS_chr2-1_0506_peptide [cytoplasm] => PAS_chr2-1_0506_peptide [nucleus]. Importing PAS_chr2-1_0506 into n, no gene assigned.
- PAS_chr2-1_0506_subunit [nucleus] => PAS_chr2-1_0506_subunit [cytoplasm]. export PAS_chr2-1_0506 subunit from n, no gene assigned.
- PAS_chr2-1_0506_subunit [nucleus] => PAS_chr2-1_0506_subunit [cytoplasm]. export PAS_chr2-1_0506 subunit from n, no gene assigned.
- PAS_chr2-1_0512_peptide [cytoplasm] => PAS_chr2-1_0512_peptide [nucleus]. Importing PAS_chr2-1_0512 into n, no gene assigned.
- PAS_chr2-1_0512_subunit [nucleus] => PAS_chr2-1_0512_subunit [cytoplasm]. export PAS_chr2-1_0512 subunit from n, no gene assigned.
- PAS_chr2-1_0512_subunit [nucleus] => PAS_chr2-1_0512_subunit [cytoplasm]. export PAS_chr2-1_0512 subunit from n, no gene assigned.
- PAS_chr2-1_0520_peptide [cytoplasm] => PAS_chr2-1_0520_peptide [nucleus]. Importing PAS_chr2-1_0520 into n, no gene assigned.
- PAS_chr2-1_0520_subunit [nucleus] => PAS_chr2-1_0520_subunit [cytoplasm]. export PAS_chr2-1_0520 subunit from n, no gene assigned.
- PAS_chr2-1_0520_subunit [nucleus] => PAS_chr2-1_0520_subunit [cytoplasm]. export PAS_chr2-1_0520 subunit from n, no gene assigned.
- PAS_chr2-1_0530_peptide [cytoplasm] => PAS_chr2-1_0530_peptide [mitochondrion]. Importing PAS_chr2-1_0530 into m, no gene assigned.
- PAS_chr2-1_0530_subunit [mitochondrion] => PAS_chr2-1_0530_subunit [cytoplasm]. export PAS_chr2-1_0530 subunit from m, no gene assigned.
- PAS_chr2-1_0530_subunit [mitochondrion] => PAS_chr2-1_0530_subunit [cytoplasm]. export PAS_chr2-1_0530 subunit from m, no gene assigned.
- PAS_chr2-1_0545_peptide [cytoplasm] => PAS_chr2-1_0545_peptide [peroxisome]. Importing PAS_chr2-1_0545 into p, no gene assigned.
- PAS_chr2-1_0545_subunit [peroxisome] => PAS_chr2-1_0545_subunit [cytoplasm]. export PAS_chr2-1_0545 subunit from p, no gene assigned.
- PAS_chr2-1_0545_subunit [peroxisome] => PAS_chr2-1_0545_subunit [cytoplasm]. export PAS_chr2-1_0545 subunit from p, no gene assigned.
- 14 H2O [cytoplasm] + 14 ATP [cytoplasm] + PAS_chr2-1_0549_translocate_3 [cytoplasm] => 14 H+ [cytoplasm] + 14 Phosphate [cytoplasm] + 14 ADP [cytoplasm] + PAS_chr2-1_0549 [endoplasmic reticulum]. PAS_chr2-1_0549_Post_translation_PSTA_sec_BIP_NEFS_complex, no gene assigned.
- H2O [cytoplasm] + PAS_chr2-1_0549_translocate_3 [cytoplasm] => PAS_chr2-1_0549 [endoplasmic reticulum] + PAS_chr2-1_0549_sp [endoplasmic reticulum]. PAS_chr2-1_0549_Signal peptidase, no gene assigned.
- PAS_chr2-1_0549_sp [endoplasmic reticulum] => PAS_chr2-1_0549_sp [cytoplasm]. PAS_chr2-1_0549_export sp to cytosol, no gene assigned.
- 8 Ubiquitin_for_Transfer [cytoplasm] + PAS_chr2-1_0549_M9_misf_G5 [endoplasmic reticulum] => 8 Ubiquitin [cytoplasm] + PAS_chr2-1_0549_M9_misf_G6 [cytoplasm]. PAS chr2-1 0549 M9 ERADM sec Sbh1p Sss1p Ssh1p Cdc48p Ubx2p Ufd1p Npl4p complex, no gene assigned.
- PAS_chr2-1_0549_M9_misf_G6 [cytoplasm] => 2 N-Acetyl-D-glucosamine 1-phosphate [cytoplasm] + 7 D-Mannose [endoplasmic reticulum] + PAS_chr2-1_0549_misfolding [cytoplasm]. PAS chr2-1 0549 M9 ERAD sec Dsk2p Rad23p Png1p Uba1p complex, no gene assigned.
- PAS_chr2-1_0549_M8_COP_coated [endoplasmic reticulum] => PAS_chr2-1_0549_M8_COP_coated [cytoplasm]. PAS_chr2-1_0549_M8_COPII_common_ERGLA_Sec12p_Sar1p_Sec23p_Sec24p_Erv29p COPII formation, no gene assigned.
- H2O [cytoplasm] + GTP [cytoplasm] + PAS_chr2-1_0549_M8_COP_coated [cytoplasm] => H+ [cytoplasm] + Phosphate [cytoplasm] + GDP [cytoplasm] + PAS_chr2-1_0549_M8 [Golgi]. PAS_chr2-1_0549_M8_COPII_common_ERGLA_Ypt1p_Uso1p_bug1p_Bet3p_Bet5p_Trs20p_Trs23p_Trs31p_Trs33p COPII fusion, no gene assigned.
- 2 H2O [cytoplasm] + 2 GTP [cytoplasm] + PAS_chr2-1_0549_M8_GNG_G4_mature [Golgi] => 2 H+ [cytoplasm] + 2 Phosphate [cytoplasm] + 2 GDP [cytoplasm] + PAS_chr2-1_0549_M8_GNG_G4_mature_COPI_G1 [cytoplasm]. PAS chr2-1 0549 M8 GNG G4 mature GLER COPI formation Arf1p Gea2p Rer1p Erd2p Cop1p Sec26p Sec27p Sec21p Ret2p Sec28p Ret3p, no gene assigned.
- PAS_chr2-1_0549_M8_GNG_G4_mature_COPI_G1 [cytoplasm] => PAS_chr2-1_0549_mature [endoplasmic reticulum]. PAS chr2-1 0549 M8 GNG G4 mature GLER COPI uncoating and fission Rer1p Ret2p Cop1p Sec27p Sec21p Bet1p, no gene assigned.
- PAS_chr2-1_0549_mature [endoplasmic reticulum] => PAS_chr2-1_0549_folding [endoplasmic reticulum membrane]. PAS_chr2-1_0549_M8_GNG_G4_mature_GLER3_final demand, no gene assigned.
- PAS_chr2-1_0549_folding [endoplasmic reticulum membrane] => BMTer_no_11_fwd_complex [cytoplasm]. BMTer_no_11_fwd_complex_formation, no gene assigned.
- PAS_chr2-1_0549_folding [endoplasmic reticulum membrane] => DOLPGT1_no_1_fwd_complex [cytoplasm]. DOLPGT1_no_1_fwd_complex_formation, no gene assigned.
- PAS_chr2-1_0549_folding [endoplasmic reticulum membrane] => GPIMTer_no_10_fwd_complex [cytoplasm]. GPIMTer_no_10_fwd_complex_formation, no gene assigned.
- PAS_chr2-1_0549_folding [endoplasmic reticulum membrane] => H5MTer_no_10_fwd_complex [cytoplasm]. H5MTer_no_10_fwd_complex_formation, no gene assigned.
- PAS_chr2-1_0549_folding [endoplasmic reticulum membrane] => H6MTer_no_11_fwd_complex [cytoplasm]. H6MTer_no_11_fwd_complex_formation, no gene assigned.
- PAS_chr2-1_0549_folding [endoplasmic reticulum membrane] => H6MTer_no_11_rvs_complex [cytoplasm]. H6MTer_no_11_rvs_complex_formation, no gene assigned.
- PAS_chr2-1_0554_peptide [cytoplasm] => PAS_chr2-1_0554_peptide [nucleus]. Importing PAS_chr2-1_0554 into n, no gene assigned.
- PAS_chr2-1_0554_subunit [nucleus] => PAS_chr2-1_0554_subunit [cytoplasm]. export PAS_chr2-1_0554 subunit from n, no gene assigned.
- PAS_chr2-1_0554_subunit [nucleus] => PAS_chr2-1_0554_subunit [cytoplasm]. export PAS_chr2-1_0554 subunit from n, no gene assigned.
- H2O [cytoplasm] + PAS_chr2-1_0580_translocate_3 [cytoplasm] => PAS_chr2-1_0580 [endoplasmic reticulum] + PAS_chr2-1_0580_sp [endoplasmic reticulum]. PAS_chr2-1_0580 Signal peptidase, no gene assigned.
- PAS_chr2-1_0580_sp [endoplasmic reticulum] => PAS_chr2-1_0580_sp [cytoplasm]. PAS_chr2-1_0580_export sp to cytosol, no gene assigned.
- 8 Ubiquitin_for_Transfer [cytoplasm] + PAS_chr2-1_0580_M9_misf_G5 [endoplasmic reticulum] => 8 Ubiquitin [cytoplasm] + PAS_chr2-1_0580_M9_misf_G6 [cytoplasm]. PAS_chr2-1_0580_M9_Survaliancecplx formation of misfoled protein_Yos9p_Hrd1p_Hrd3p, no gene assigned.
- PAS_chr2-1_0580_M9_misf_G6 [cytoplasm] => 4 N-Acetyl-D-glucosamine 1-phosphate [cytoplasm] + 14 D-Mannose [endoplasmic reticulum] + PAS_chr2-1_0580_misfolding [cytoplasm]. PAS chr2-1 0580 M9 ERAD sec Dsk2p Rad23p Png1p Uba1p complex, no gene assigned.
- PAS_chr2-1_0580_M8_COP_coated [endoplasmic reticulum] => PAS_chr2-1_0580_M8_COP_coated [cytoplasm]. PAS_chr2-1_0580_M8_COPII_common_ERGLA_Sec12p_Sar1p_Sec23p_Sec24p_Erv29p COPII formation, no gene assigned.
- H2O [cytoplasm] + GTP [cytoplasm] + PAS_chr2-1_0580_M8_COP_coated [cytoplasm] => H+ [cytoplasm] + Phosphate [cytoplasm] + GDP [cytoplasm] + PAS_chr2-1_0580_M8 [Golgi]. PAS_chr2-1_0580_M8_COPII_common_ERGLA_Ypt1p_Uso1p_Bet3p_Bet5p_Trs20p_Trs23p_Trs31p_Trs33p COPII fusion, no gene assigned.
- 2 H2O [cytoplasm] + 2 GTP [cytoplasm] + PAS_chr2-1_0580_M8_GNG_G4_mature [Golgi] => 2 H+ [cytoplasm] + 2 Phosphate [cytoplasm] + 2 GDP [cytoplasm] + PAS_chr2-1_0580_M8_GNG_G4_mature_COPI_G1 [cytoplasm]. PAS chr2-1 0580 M8 GNG G4 mature GLER COPI formation Arf1p Gea2p Rer1p Erd2p Cop1p Sec26p Sec27p Sec21p Ret2p Sec28p Ret3p, no gene assigned.
- PAS_chr2-1_0580_M8_GNG_G4_mature_COPI_G1 [cytoplasm] => PAS_chr2-1_0580_mature [endoplasmic reticulum]. PAS chr2-1 0580 M8 GNG G4 mature GLER COPI uncoating and fission Rer1p Ret2p Cop1p Sec27p Sec21p Bet1p, no gene assigned.
- PAS_chr2-1_0649_peptide [cytoplasm] => PAS_chr2-1_0649_peptide [vacuolar membrane]. Importing PAS_chr2-1_0649 into vm, no gene assigned.
- PAS_chr2-1_0649_subunit [vacuolar membrane] => PAS_chr2-1_0649_subunit [cytoplasm]. export PAS_chr2-1_0649 subunit from vm, no gene assigned.
- PAS_chr2-1_0649_subunit [vacuolar membrane] => PAS_chr2-1_0649_subunit [cytoplasm]. export PAS_chr2-1_0649 subunit from vm, no gene assigned.
- 14 H2O [cytoplasm] + 14 ATP [cytoplasm] + PAS_chr2-1_0659_translocate_3 [cytoplasm] => 14 H+ [cytoplasm] + 14 Phosphate [cytoplasm] + 14 ADP [cytoplasm] + PAS_chr2-1_0659 [endoplasmic reticulum]. PAS_chr2-1_0659_Post_translation_PSTA_sec_BIP_NEFS_complex, no gene assigned.
- H2O [cytoplasm] + PAS_chr2-1_0659_translocate_3 [cytoplasm] => PAS_chr2-1_0659 [endoplasmic reticulum] + PAS_chr2-1_0659_sp [endoplasmic reticulum]. PAS_chr2-1_0659_Signal peptidase, no gene assigned.
- PAS_chr2-1_0659_sp [endoplasmic reticulum] => PAS_chr2-1_0659_sp [cytoplasm]. PAS_chr2-1_0659_export sp to cytosol, no gene assigned.
- 8 Ubiquitin_for_Transfer [cytoplasm] + PAS_chr2-1_0659_M9_misf_G5 [endoplasmic reticulum] => 8 Ubiquitin [cytoplasm] + PAS_chr2-1_0659_M9_misf_G6 [cytoplasm]. PAS chr2-1 0659 M9 ERADM sec Sbh1p Sss1p Ssh1p Cdc48p Ubx2p Ufd1p Npl4p complex, no gene assigned.
- PAS_chr2-1_0659_M9_misf_G6 [cytoplasm] => 2 N-Acetyl-D-glucosamine 1-phosphate [cytoplasm] + 7 D-Mannose [endoplasmic reticulum] + PAS_chr2-1_0659_misfolding [cytoplasm]. PAS chr2-1 0659 M9 ERAD sec Dsk2p Rad23p Png1p Uba1p complex, no gene assigned.
- PAS_chr2-1_0659_M8_COP_coated [endoplasmic reticulum] => PAS_chr2-1_0659_M8_COP_coated [cytoplasm]. PAS_chr2-1_0659_M8_COPII_common_ERGLA_Sec12p_Sar1p_Sec23p_Sec24p_Erv29p COPII formation, no gene assigned.
- H2O [cytoplasm] + GTP [cytoplasm] + PAS_chr2-1_0659_M8_COP_coated [cytoplasm] => H+ [cytoplasm] + Phosphate [cytoplasm] + GDP [cytoplasm] + PAS_chr2-1_0659_M8 [Golgi]. PAS_chr2-1_0659_M8_COPII_common_ERGLA_Ypt1p_Uso1p_bug1p_Bet3p_Bet5p_Trs20p_Trs23p_Trs31p_Trs33p COPII fusion, no gene assigned.
- 2 H2O [cytoplasm] + 2 GTP [cytoplasm] + PAS_chr2-1_0659_M8_GNG_G4_mature [Golgi] => 2 H+ [cytoplasm] + 2 Phosphate [cytoplasm] + 2 GDP [cytoplasm] + PAS_chr2-1_0659_M8_GNG_G4_mature_COPI_G1 [cytoplasm]. PAS chr2-1 0659 M8 GNG G4 mature GLER COPI formation Arf1p Gea2p Rer1p Erd2p Cop1p Sec26p Sec27p Sec21p Ret2p Sec28p Ret3p, no gene assigned.
- PAS_chr2-1_0659_M8_GNG_G4_mature_COPI_G1 [cytoplasm] => PAS_chr2-1_0659_mature [endoplasmic reticulum]. PAS chr2-1 0659 M8 GNG G4 mature GLER COPI uncoating and fission Rer1p Ret2p Cop1p Sec27p Sec21p Bet1p, no gene assigned.
- PAS_chr2-1_0659_mature [endoplasmic reticulum] => PAS_chr2-1_0659_folding [endoplasmic reticulum membrane]. PAS_chr2-1_0659_M8_GNG_G4_mature_GLER3_final demand, no gene assigned.
- PAS_chr2-1_0659_folding [endoplasmic reticulum membrane] => GLYt2r_no_5_fwd_complex [cytoplasm]. GLYt2r_no_5_fwd_complex_formation, no gene assigned.
- PAS_chr2-1_0659_folding [endoplasmic reticulum membrane] => GLYt2r_no_5_rvs_complex [cytoplasm]. GLYt2r_no_5_rvs_complex_formation, no gene assigned.
- PAS_chr2-1_0659_folding [endoplasmic reticulum membrane] => PROt2r_no_3_fwd_complex [cytoplasm]. PROt2r_no_3_fwd_complex_formation, no gene assigned.
- PAS_chr2-1_0659_folding [endoplasmic reticulum membrane] => PROt2r_no_3_rvs_complex [cytoplasm]. PROt2r_no_3_rvs_complex_formation, no gene assigned.
- 47 H2O [cytoplasm] + 47 ATP [cytoplasm] + PAS_chr2-1_0661_translocate_3 [cytoplasm] => 47 H+ [cytoplasm] + 47 Phosphate [cytoplasm] + 47 ADP [cytoplasm] + PAS_chr2-1_0661 [endoplasmic reticulum]. PAS_chr2-1_0661_Post_translation_PSTA_sec_BIP_NEFS_complex, no gene assigned.
- H2O [cytoplasm] + PAS_chr2-1_0661_translocate_3 [cytoplasm] => PAS_chr2-1_0661 [endoplasmic reticulum] + PAS_chr2-1_0661_sp [endoplasmic reticulum]. PAS_chr2-1_0661_Signal peptidase, no gene assigned.
- PAS_chr2-1_0661_sp [endoplasmic reticulum] => PAS_chr2-1_0661_sp [cytoplasm]. PAS_chr2-1_0661_export sp to cytosol, no gene assigned.
- 8 Ubiquitin_for_Transfer [cytoplasm] + PAS_chr2-1_0661_misf_G5 [endoplasmic reticulum] => 8 Ubiquitin [cytoplasm] + PAS_chr2-1_0661_misf_G6 [cytoplasm]. PAS_chr2-1_0661_ERADM_sec_Sbh1p_Sss1p_Ssh1p_Cdc48p_Ubx2p_Ufd1p_Npl4p_complex, no gene assigned.
- PAS_chr2-1_0661_COP_coated [endoplasmic reticulum] => PAS_chr2-1_0661_COP_coated [cytoplasm]. PAS_chr2-1_0661_COPII_common_ERGLA_Sec12p_Sar1p_Sec23p_Sec24p_Erv29p COPII formation, no gene assigned.
- H2O [cytoplasm] + GTP [cytoplasm] + PAS_chr2-1_0661_COP_coated [cytoplasm] => H+ [cytoplasm] + Phosphate [cytoplasm] + GDP [cytoplasm] + PAS_chr2-1_0661 [Golgi]. PAS_chr2-1_0661_COPII_common_ERGLA_Ypt1p_Uso1p_bug1p_Bet3p_Bet5p_Trs20p_Trs23p_Trs31p_Trs33p COPII fusion, no gene assigned.
- 2 H2O [cytoplasm] + 2 GTP [cytoplasm] + PAS_chr2-1_0661_mature [Golgi] => 2 H+ [cytoplasm] + 2 Phosphate [cytoplasm] + 2 GDP [cytoplasm] + PAS_chr2-1_0661_mature_COPI_G1 [cytoplasm]. PAS chr2-1 0661 mature GLER COPI formation Arf1p Gea2p Rer1p Erd2p Cop1p Sec26p Sec27p Sec21p Ret2p Sec28p Ret3p, no gene assigned.
- PAS_chr2-1_0661_mature_COPI_G1 [cytoplasm] => PAS_chr2-1_0661_mature [endoplasmic reticulum]. PAS chr2-1 0661 mature GLER COPI uncoating and fission Rer1p Ret2p Cop1p Sec27p Sec21p Bet1p, no gene assigned.
- PAS_chr2-1_0661_mature [endoplasmic reticulum] => PAS_chr2-1_0661_folding [endoplasmic reticulum membrane]. PAS_chr2-1_0661_mature_GLER3_final demand, no gene assigned.
- PAS_chr3_0602_folding [endoplasmic reticulum membrane] + PAS_chr2-1_0661_folding [endoplasmic reticulum membrane] => 13GS_no_4_fwd_complex [cytoplasm]. 13GS_no_4_fwd_complex_formation, no gene assigned.
- PAS_chr2-1_0668_peptide [cytoplasm] => PAS_chr2-1_0668_peptide [vacuolar membrane]. Importing PAS_chr2-1_0668 into vm, no gene assigned.
- PAS_chr2-1_0668_subunit [vacuolar membrane] => PAS_chr2-1_0668_subunit [cytoplasm]. export PAS_chr2-1_0668 subunit from vm, no gene assigned.
- PAS_chr2-1_0668_subunit [vacuolar membrane] => PAS_chr2-1_0668_subunit [cytoplasm]. export PAS_chr2-1_0668 subunit from vm, no gene assigned.
- PAS_chr2-1_0673_peptide [cytoplasm] => PAS_chr2-1_0673_peptide [mitochondrion]. Importing PAS_chr2-1_0673 into m, no gene assigned.
- PAS_chr2-1_0673_subunit [mitochondrion] => PAS_chr2-1_0673_subunit [cytoplasm]. export PAS_chr2-1_0673 subunit from m, no gene assigned.
- PAS_chr2-1_0673_subunit [mitochondrion] => PAS_chr2-1_0673_subunit [cytoplasm]. export PAS_chr2-1_0673 subunit from m, no gene assigned.
- 4 H2O [cytoplasm] + 4 ATP [cytoplasm] + PAS_chr2-1_0687_translocate_3 [cytoplasm] => 4 H+ [cytoplasm] + 4 Phosphate [cytoplasm] + 4 ADP [cytoplasm] + PAS_chr2-1_0687 [endoplasmic reticulum]. PAS_chr2-1_0687_Post_translation_PSTA_sec_BIP_NEFS_complex, no gene assigned.
- H2O [cytoplasm] + PAS_chr2-1_0687_translocate_3 [cytoplasm] => PAS_chr2-1_0687 [endoplasmic reticulum] + PAS_chr2-1_0687_sp [endoplasmic reticulum]. PAS_chr2-1_0687_Signal peptidase, no gene assigned.
- PAS_chr2-1_0687_sp [endoplasmic reticulum] => PAS_chr2-1_0687_sp [cytoplasm]. PAS_chr2-1_0687_export sp to cytosol, no gene assigned.
- 8 Ubiquitin_for_Transfer [cytoplasm] + PAS_chr2-1_0687_M9_misf_G5 [endoplasmic reticulum] => 8 Ubiquitin [cytoplasm] + PAS_chr2-1_0687_M9_misf_G6 [cytoplasm]. PAS_chr2-1_0687_M9_Survaliancecplx formation of misfoled protein_Yos9p_Hrd1p_Hrd3p, no gene assigned.
- PAS_chr2-1_0687_M9_misf_G6 [cytoplasm] => 2 N-Acetyl-D-glucosamine 1-phosphate [cytoplasm] + 7 D-Mannose [endoplasmic reticulum] + PAS_chr2-1_0687_misfolding [cytoplasm]. PAS chr2-1 0687 M9 ERAD sec Dsk2p Rad23p Png1p Uba1p complex, no gene assigned.
- PAS_chr2-1_0687_M8_COP_coated [endoplasmic reticulum] => PAS_chr2-1_0687_M8_COP_coated [cytoplasm]. PAS_chr2-1_0687_M8_COPII_common_ERGLA_Sec12p_Sar1p_Sec23p_Sec24p_Erv29p COPII formation, no gene assigned.
- H2O [cytoplasm] + GTP [cytoplasm] + PAS_chr2-1_0687_M8_COP_coated [cytoplasm] => H+ [cytoplasm] + Phosphate [cytoplasm] + GDP [cytoplasm] + PAS_chr2-1_0687_M8 [Golgi]. PAS_chr2-1_0687_M8_COPII_common_ERGLA_Ypt1p_Uso1p_bug1p_Bet3p_Bet5p_Trs20p_Trs23p_Trs31p_Trs33p COPII fusion, no gene assigned.
- H2O [cytoplasm] + GTP [cytoplasm] + PAS_chr2-1_0687_M8_GNG_G4_mature [Golgi] => H+ [cytoplasm] + Phosphate [cytoplasm] + GDP [cytoplasm] + PAS_chr2-1_0687_folding [cell envelope]. PAS chr2-1 0687 M8 GNG G4 mature LDSV Arf1p Sec3p Sec5p Sec6p Sec8p Sec10p Sec15p Exo70p Exo84p Sec4p Chc1p Clc1p, no gene assigned.
- 8 H2O [cytoplasm] + 8 ATP [cytoplasm] + PAS_chr2-1_0692_translocate_3 [cytoplasm] => 8 H+ [cytoplasm] + 8 Phosphate [cytoplasm] + 8 ADP [cytoplasm] + PAS_chr2-1_0692 [endoplasmic reticulum]. PAS_chr2-1_0692_Post_translation_PSTA_sec_BIP_NEFS_complex, no gene assigned.
- H2O [cytoplasm] + PAS_chr2-1_0692_translocate_3 [cytoplasm] => PAS_chr2-1_0692 [endoplasmic reticulum] + PAS_chr2-1_0692_sp [endoplasmic reticulum]. PAS_chr2-1_0692_Signal peptidase, no gene assigned.
- PAS_chr2-1_0692_sp [endoplasmic reticulum] => PAS_chr2-1_0692_sp [cytoplasm]. PAS_chr2-1_0692_export sp to cytosol, no gene assigned.
- 8 Ubiquitin_for_Transfer [cytoplasm] + PAS_chr2-1_0692_M9_misf_G5 [endoplasmic reticulum] => 8 Ubiquitin [cytoplasm] + PAS_chr2-1_0692_M9_misf_G6 [cytoplasm]. PAS chr2-1 0692 M9 ERADM sec Sbh1p Sss1p Ssh1p Cdc48p Ubx2p Ufd1p Npl4p complex, no gene assigned.
- PAS_chr2-1_0692_M9_misf_G6 [cytoplasm] => 2 N-Acetyl-D-glucosamine 1-phosphate [cytoplasm] + 7 D-Mannose [endoplasmic reticulum] + PAS_chr2-1_0692_misfolding [cytoplasm]. PAS chr2-1 0692 M9 ERAD sec Dsk2p Rad23p Png1p Uba1p complex, no gene assigned.
- PAS_chr2-1_0692_M8_COP_coated [endoplasmic reticulum] => PAS_chr2-1_0692_M8_COP_coated [cytoplasm]. PAS_chr2-1_0692_M8_COPII_common_ERGLA_Sec12p_Sar1p_Sec23p_Sec24p_Erv29p COPII formation, no gene assigned.
- H2O [cytoplasm] + GTP [cytoplasm] + PAS_chr2-1_0692_M8_COP_coated [cytoplasm] => H+ [cytoplasm] + Phosphate [cytoplasm] + GDP [cytoplasm] + PAS_chr2-1_0692_M8 [Golgi]. PAS_chr2-1_0692_M8_COPII_common_ERGLA_Ypt1p_Uso1p_bug1p_Bet3p_Bet5p_Trs20p_Trs23p_Trs31p_Trs33p COPII fusion, no gene assigned.
- 2 H2O [cytoplasm] + 2 GTP [cytoplasm] + PAS_chr2-1_0692_M8_GNG_G4_mature [Golgi] => 2 H+ [cytoplasm] + 2 Phosphate [cytoplasm] + 2 GDP [cytoplasm] + PAS_chr2-1_0692_M8_GNG_G4_mature_COPI_G1 [cytoplasm]. PAS chr2-1 0692 M8 GNG G4 mature GLER COPI formation Arf1p Gea2p Rer1p Erd2p Cop1p Sec26p Sec27p Sec21p Ret2p Sec28p Ret3p, no gene assigned.
- PAS_chr2-1_0692_M8_GNG_G4_mature_COPI_G1 [cytoplasm] => PAS_chr2-1_0692_mature [endoplasmic reticulum]. PAS chr2-1 0692 M8 GNG G4 mature GLER COPI uncoating and fission Rer1p Ret2p Cop1p Sec27p Sec21p Bet1p, no gene assigned.
- PAS_chr2-1_0692_mature [endoplasmic reticulum] => PAS_chr2-1_0692_folding [endoplasmic reticulum membrane]. PAS_chr2-1_0692_M8_GNG_G4_mature_GLER3_final demand, no gene assigned.
- PAS_chr2-1_0692_folding [endoplasmic reticulum membrane] => UDPGALt2g_no_1_fwd_complex [cytoplasm]. UDPGALt2g_no_1_fwd_complex_formation, no gene assigned.
- PAS_chr2-1_0694_peptide [cytoplasm] => PAS_chr2-1_0694_peptide [nucleus]. Importing PAS_chr2-1_0694 into n, no gene assigned.
- PAS_chr2-1_0694_subunit [nucleus] => PAS_chr2-1_0694_subunit [cytoplasm]. export PAS_chr2-1_0694 subunit from n, no gene assigned.
- PAS_chr2-1_0694_subunit [nucleus] => PAS_chr2-1_0694_subunit [cytoplasm]. export PAS_chr2-1_0694 subunit from n, no gene assigned.
- 6 H2O [cytoplasm] + 6 ATP [cytoplasm] + PAS_chr2-1_0695_translocate_3 [cytoplasm] => 6 H+ [cytoplasm] + 6 Phosphate [cytoplasm] + 6 ADP [cytoplasm] + PAS_chr2-1_0695 [endoplasmic reticulum]. PAS_chr2-1_0695_Post_translation_PSTA_sec_BIP_NEFS_complex, no gene assigned.
- H2O [cytoplasm] + PAS_chr2-1_0695_translocate_3 [cytoplasm] => PAS_chr2-1_0695 [endoplasmic reticulum] + PAS_chr2-1_0695_sp [endoplasmic reticulum]. PAS_chr2-1_0695_Signal peptidase, no gene assigned.
- PAS_chr2-1_0695_sp [endoplasmic reticulum] => PAS_chr2-1_0695_sp [cytoplasm]. PAS_chr2-1_0695_export sp to cytosol, no gene assigned.
- 8 Ubiquitin_for_Transfer [cytoplasm] + PAS_chr2-1_0695_M9_misf_G5 [endoplasmic reticulum] => 8 Ubiquitin [cytoplasm] + PAS_chr2-1_0695_M9_misf_G6 [cytoplasm]. PAS chr2-1 0695 M9 ERADM sec Sbh1p Sss1p Ssh1p Cdc48p Ubx2p Ufd1p Npl4p complex, no gene assigned.
- PAS_chr2-1_0695_M9_misf_G6 [cytoplasm] => 4 N-Acetyl-D-glucosamine 1-phosphate [cytoplasm] + 14 D-Mannose [endoplasmic reticulum] + PAS_chr2-1_0695_misfolding [cytoplasm]. PAS chr2-1 0695 M9 ERAD sec Dsk2p Rad23p Png1p Uba1p complex, no gene assigned.
- PAS_chr2-1_0695_M8_COP_coated [endoplasmic reticulum] => PAS_chr2-1_0695_M8_COP_coated [cytoplasm]. PAS_chr2-1_0695_M8_COPII_common_ERGLA_Sec12p_Sar1p_Sec23p_Sec24p_Erv29p COPII formation, no gene assigned.
- H2O [cytoplasm] + GTP [cytoplasm] + PAS_chr2-1_0695_M8_COP_coated [cytoplasm] => H+ [cytoplasm] + Phosphate [cytoplasm] + GDP [cytoplasm] + PAS_chr2-1_0695_M8 [Golgi]. PAS_chr2-1_0695_M8_COPII_common_ERGLA_Ypt1p_Uso1p_bug1p_Bet3p_Bet5p_Trs20p_Trs23p_Trs31p_Trs33p COPII fusion, no gene assigned.
- 2 H2O [cytoplasm] + 2 GTP [cytoplasm] + PAS_chr2-1_0695_M8_GNG_G4_mature [Golgi] => 2 H+ [cytoplasm] + 2 Phosphate [cytoplasm] + 2 GDP [cytoplasm] + PAS_chr2-1_0695_M8_GNG_G4_mature_COPI_G1 [cytoplasm]. PAS chr2-1 0695 M8 GNG G4 mature GLER COPI formation Arf1p Gea2p Rer1p Erd2p Cop1p Sec26p Sec27p Sec21p Ret2p Sec28p Ret3p, no gene assigned.
- PAS_chr2-1_0695_M8_GNG_G4_mature_COPI_G1 [cytoplasm] => PAS_chr2-1_0695_mature [endoplasmic reticulum]. PAS chr2-1 0695 M8 GNG G4 mature GLER COPI uncoating and fission Rer1p Ret2p Cop1p Sec27p Sec21p Bet1p, no gene assigned.
- PAS_chr2-1_0695_mature [endoplasmic reticulum] => PAS_chr2-1_0695_folding [endoplasmic reticulum membrane]. PAS_chr2-1_0695_M8_GNG_G4_mature_GLER3_final demand, no gene assigned.
- PAS_chr2-1_0695_folding [endoplasmic reticulum membrane] => PINOS_PP_no_1_fwd_complex [cytoplasm]. PINOS_PP_no_1_fwd_complex_formation, no gene assigned.
- PAS_chr2-1_0697_peptide [cytoplasm] => PAS_chr2-1_0697_peptide [nucleus]. Importing PAS_chr2-1_0697 into n, no gene assigned.
- PAS_chr2-1_0697_subunit [nucleus] => PAS_chr2-1_0697_subunit [cytoplasm]. export PAS_chr2-1_0697 subunit from n, no gene assigned.
- PAS_chr2-1_0697_subunit [nucleus] => PAS_chr2-1_0697_subunit [cytoplasm]. export PAS_chr2-1_0697 subunit from n, no gene assigned.
- PAS_chr2-1_0698_peptide [cytoplasm] => PAS_chr2-1_0698_peptide [mitochondrion]. Importing PAS_chr2-1_0698 into m, no gene assigned.
- PAS_chr2-1_0698_subunit [mitochondrion] => PAS_chr2-1_0698_subunit [cytoplasm]. export PAS_chr2-1_0698 subunit from m, no gene assigned.
- PAS_chr2-1_0698_subunit [mitochondrion] => PAS_chr2-1_0698_subunit [cytoplasm]. export PAS_chr2-1_0698 subunit from m, no gene assigned.
- PAS_chr2-1_0716_peptide [cytoplasm] => PAS_chr2-1_0716_peptide [mitochondrion]. Importing PAS_chr2-1_0716 into m, no gene assigned.
- PAS_chr2-1_0716_subunit [mitochondrion] => PAS_chr2-1_0716_subunit [cytoplasm]. export PAS_chr2-1_0716 subunit from m, no gene assigned.
- PAS_chr2-1_0716_subunit [mitochondrion] => PAS_chr2-1_0716_subunit [cytoplasm]. export PAS_chr2-1_0716 subunit from m, no gene assigned.
- 12 H2O [cytoplasm] + 12 ATP [cytoplasm] + PAS_chr2-1_0727_translocate_3 [cytoplasm] => 12 H+ [cytoplasm] + 12 Phosphate [cytoplasm] + 12 ADP [cytoplasm] + PAS_chr2-1_0727 [endoplasmic reticulum]. PAS_chr2-1_0727_Post_translation_PSTA_sec_BIP_NEFS_complex, no gene assigned.
- H2O [cytoplasm] + PAS_chr2-1_0727_translocate_3 [cytoplasm] => PAS_chr2-1_0727 [endoplasmic reticulum] + PAS_chr2-1_0727_sp [endoplasmic reticulum]. PAS_chr2-1_0727_Signal peptidase, no gene assigned.
- PAS_chr2-1_0727_sp [endoplasmic reticulum] => PAS_chr2-1_0727_sp [cytoplasm]. PAS_chr2-1_0727_export sp to cytosol, no gene assigned.
- 8 Ubiquitin_for_Transfer [cytoplasm] + PAS_chr2-1_0727_M9_misf_G5 [endoplasmic reticulum] => 8 Ubiquitin [cytoplasm] + PAS_chr2-1_0727_M9_misf_G6 [cytoplasm]. PAS chr2-1 0727 M9 ERADM sec Sbh1p Sss1p Ssh1p Cdc48p Ubx2p Ufd1p Npl4p complex, no gene assigned.
- PAS_chr2-1_0727_M9_misf_G6 [cytoplasm] => 6 N-Acetyl-D-glucosamine 1-phosphate [cytoplasm] + 21 D-Mannose [endoplasmic reticulum] + PAS_chr2-1_0727_misfolding [cytoplasm]. PAS chr2-1 0727 M9 ERAD sec Dsk2p Rad23p Png1p Uba1p complex, no gene assigned.
- PAS_chr2-1_0727_M8_COP_coated [endoplasmic reticulum] => PAS_chr2-1_0727_M8_COP_coated [cytoplasm]. PAS_chr2-1_0727_M8_COPII_common_ERGLA_Sec12p_Sar1p_Sec23p_Sec24p_Erv29p COPII formation, no gene assigned.
- H2O [cytoplasm] + GTP [cytoplasm] + PAS_chr2-1_0727_M8_COP_coated [cytoplasm] => H+ [cytoplasm] + Phosphate [cytoplasm] + GDP [cytoplasm] + PAS_chr2-1_0727_M8 [Golgi]. PAS_chr2-1_0727_M8_COPII_common_ERGLA_Ypt1p_Uso1p_bug1p_Bet3p_Bet5p_Trs20p_Trs23p_Trs31p_Trs33p COPII fusion, no gene assigned.
- 2 H2O [cytoplasm] + 2 GTP [cytoplasm] + PAS_chr2-1_0727_M8_GNG_G4_mature [Golgi] => 2 H+ [cytoplasm] + 2 Phosphate [cytoplasm] + 2 GDP [cytoplasm] + PAS_chr2-1_0727_M8_GNG_G4_mature_COPI_G1 [cytoplasm]. PAS chr2-1 0727 M8 GNG G4 mature GLER COPI formation Arf1p Gea2p Rer1p Erd2p Cop1p Sec26p Sec27p Sec21p Ret2p Sec28p Ret3p, no gene assigned.
- PAS_chr2-1_0727_M8_GNG_G4_mature_COPI_G1 [cytoplasm] => PAS_chr2-1_0727_mature [endoplasmic reticulum]. PAS chr2-1 0727 M8 GNG G4 mature GLER COPI uncoating and fission Rer1p Ret2p Cop1p Sec27p Sec21p Bet1p, no gene assigned.
- PAS_chr2-1_0727_mature [endoplasmic reticulum] => PAS_chr2-1_0727_folding [endoplasmic reticulum membrane]. PAS_chr2-1_0727_M8_GNG_G4_mature_GLER3_final demand, no gene assigned.
- PAS_chr2-1_0727_folding [endoplasmic reticulum membrane] => GLCNACPT_no_1_fwd_complex [cytoplasm]. GLCNACPT_no_1_fwd_complex_formation, no gene assigned.
- 26 H2O [cytoplasm] + 26 ATP [cytoplasm] + PAS_chr2-1_0739_translocate_3 [cytoplasm] => 26 H+ [cytoplasm] + 26 Phosphate [cytoplasm] + 26 ADP [cytoplasm] + PAS_chr2-1_0739 [endoplasmic reticulum]. PAS_chr2-1_0739_Post_translation_PSTA_sec_BIP_NEFS_complex, no gene assigned.
- H2O [cytoplasm] + PAS_chr2-1_0739_translocate_3 [cytoplasm] => PAS_chr2-1_0739 [endoplasmic reticulum] + PAS_chr2-1_0739_sp [endoplasmic reticulum]. PAS_chr2-1_0739_Signal peptidase, no gene assigned.
- PAS_chr2-1_0739_sp [endoplasmic reticulum] => PAS_chr2-1_0739_sp [cytoplasm]. PAS_chr2-1_0739_export sp to cytosol, no gene assigned.
- 8 Ubiquitin_for_Transfer [cytoplasm] + PAS_chr2-1_0739_M9_misf_G5 [endoplasmic reticulum] => 8 Ubiquitin [cytoplasm] + PAS_chr2-1_0739_M9_misf_G6 [cytoplasm]. PAS_chr2-1_0739_M9_Survaliancecplx formation of misfoled protein_Yos9p_Hrd1p_Hrd3p, no gene assigned.
- PAS_chr2-1_0739_M9_misf_G6 [cytoplasm] => 8 N-Acetyl-D-glucosamine 1-phosphate [cytoplasm] + 28 D-Mannose [endoplasmic reticulum] + PAS_chr2-1_0739_misfolding [cytoplasm]. PAS chr2-1 0739 M9 ERAD sec Dsk2p Rad23p Png1p Uba1p complex, no gene assigned.
- PAS_chr2-1_0739_M8_COP_coated [endoplasmic reticulum] => PAS_chr2-1_0739_M8_COP_coated [cytoplasm]. PAS_chr2-1_0739_M8_COPII_common_ERGLA_Sec12p_Sar1p_Sec23p_Sec24p_Erv29p COPII formation, no gene assigned.
- H2O [cytoplasm] + GTP [cytoplasm] + PAS_chr2-1_0739_M8_COP_coated [cytoplasm] => H+ [cytoplasm] + Phosphate [cytoplasm] + GDP [cytoplasm] + PAS_chr2-1_0739_M8 [Golgi]. PAS_chr2-1_0739_M8_COPII_common_ERGLA_Ypt1p_Uso1p_Bet3p_Bet5p_Trs20p_Trs23p_Trs31p_Trs33p COPII fusion, no gene assigned.
- PAS_chr2-1_0739_M8_GNG_G4_mature [Golgi] => PAS_chr2-1_0739_folding [cytoplasm]. PAS chr2-1 0739 M8 GNG G4 mature transportFromGolgiToOthercompartment, no gene assigned.
- 2 H2O [cytoplasm] + 2 ATP [cytoplasm] + PAS_chr2-1_0751_translocate_3 [cytoplasm] => 2 H+ [cytoplasm] + 2 Phosphate [cytoplasm] + 2 ADP [cytoplasm] + PAS_chr2-1_0751 [endoplasmic reticulum]. PAS_chr2-1_0751_Post_translation_PSTA_sec_BIP_NEFS_complex, no gene assigned.
- H2O [cytoplasm] + PAS_chr2-1_0751_translocate_3 [cytoplasm] => PAS_chr2-1_0751 [endoplasmic reticulum] + PAS_chr2-1_0751_sp [endoplasmic reticulum]. PAS_chr2-1_0751_Signal peptidase, no gene assigned.
- PAS_chr2-1_0751_sp [endoplasmic reticulum] => PAS_chr2-1_0751_sp [cytoplasm]. PAS_chr2-1_0751_export sp to cytosol, no gene assigned.
- 8 Ubiquitin_for_Transfer [cytoplasm] + PAS_chr2-1_0751_M9_misf_G5 [endoplasmic reticulum] => 8 Ubiquitin [cytoplasm] + PAS_chr2-1_0751_M9_misf_G6 [cytoplasm]. PAS_chr2-1_0751_M9_Survaliancecplx formation of misfoled protein_Yos9p_Hrd1p_Hrd3p, no gene assigned.
- PAS_chr2-1_0751_M9_misf_G6 [cytoplasm] => 2 N-Acetyl-D-glucosamine 1-phosphate [cytoplasm] + 7 D-Mannose [endoplasmic reticulum] + PAS_chr2-1_0751_misfolding [cytoplasm]. PAS chr2-1 0751 M9 ERAD sec Dsk2p Rad23p Png1p Uba1p complex, no gene assigned.
- PAS_chr2-1_0751_M8_COP_coated [endoplasmic reticulum] => PAS_chr2-1_0751_M8_COP_coated [cytoplasm]. PAS_chr2-1_0751_M8_COPII_common_ERGLA_Sec12p_Sar1p_Sec23p_Sec24p_Erv29p COPII formation, no gene assigned.
- H2O [cytoplasm] + GTP [cytoplasm] + PAS_chr2-1_0751_M8_COP_coated [cytoplasm] => H+ [cytoplasm] + Phosphate [cytoplasm] + GDP [cytoplasm] + PAS_chr2-1_0751_M8 [Golgi]. PAS_chr2-1_0751_M8_COPII_common_ERGLA_Ypt1p_Uso1p_bug1p_Bet3p_Bet5p_Trs20p_Trs23p_Trs31p_Trs33p COPII fusion, no gene assigned.
- PAS_chr2-1_0751_M8_GNG_G4_mature [Golgi] => PAS_chr2-1_0751_folding [mitochondrion]. PAS chr2-1 0751 M8 GNG G4 mature transportFromGolgiToOthercompartment, no gene assigned.
- H2O [cytoplasm] + PAS_chr2-1_0753_translocate_3 [cytoplasm] => PAS_chr2-1_0753 [endoplasmic reticulum] + PAS_chr2-1_0753_sp [endoplasmic reticulum]. PAS_chr2-1_0753 Signal peptidase, no gene assigned.
- PAS_chr2-1_0753_sp [endoplasmic reticulum] => PAS_chr2-1_0753_sp [cytoplasm]. PAS_chr2-1_0753_export sp to cytosol, no gene assigned.
- 8 Ubiquitin_for_Transfer [cytoplasm] + PAS_chr2-1_0753_DSB_M9_misf_G5 [endoplasmic reticulum] => 8 Ubiquitin [cytoplasm] + PAS_chr2-1_0753_DSB_M9_misf_G6 [cytoplasm]. PAS chr2-1 0753 DSB M9 ERADM sec Sbh1p Sss1p Ssh1p Cdc48p Ubx2p Ufd1p Npl4p complex, no gene assigned.
- PAS_chr2-1_0753_DSB_M9_misf_G6 [cytoplasm] => 4 N-Acetyl-D-glucosamine 1-phosphate [cytoplasm] + 14 D-Mannose [endoplasmic reticulum] + PAS_chr2-1_0753_misfolding [cytoplasm]. PAS chr2-1 0753 DSB M9 ERAD sec Dsk2p Rad23p Png1p Uba1p complex, no gene assigned.